Phospholipid Biosynthesis CL(18:1(9Z)/15:0cycw5/15:0cycw5/17:0cycw7) (SMP0001531, PW001516)

Organism: Escherichia coli
Category: Metabolite Pathway / Metabolic

Summary
Phospholipids are membrane components in E. coli. The major phospholipids of E. coli are phosphatidylethanolamine, phosphatidylglycerol, and cardiolipin. All phospholipids contain sn-glycerol-3-phosphate esterified with fatty acids at the sn-1 and sn-2 positions. The reaction starts from a glycerone phosphate (dihydroxyacetone phosphate) produced in glycolysis. The glycerone phosphate is transformed into an sn-glycerol 3-phosphate (glycerol 3 phosphate) by NADPH-driven glycerol-3-phosphate dehydrogenase. sn-Glycerol 3-phosphate is transformed to a 1-acyl-sn-glycerol 3-phosphate (lysophosphatidic acid). This can be achieved by an sn-glycerol-3-phosphate acyltransferase that interacts either with a long-chain acyl-CoA or with an acyl-[acp]. The 1-acyl-sn-glycerol 3-phosphate is transformed into a 1,2-diacyl-sn-glycerol 3-phosphate (phosphatidic acid) through a 1-acylglycerol-3-phosphate O-acyltransferase. This compound is then converted into a CPD-diacylglycerol through a CTP phosphatidate cytididyltransferase. CPD-diacylglycerol can be transformed either into an L-1-phosphatidylserine or an L-1-phosphatidylglycerol-phosphate through a phosphatidylserine synthase or a phosphatidylglycerophosphate synthase, respectively. The L-1-phosphatidylserine transforms into L-1-phosphatidylethanolamine through a phosphatidylserine decarboxylase. On the other hand, L-1-phosphatidylglycerol-phosphate gets transformed into an L-1-phosphatidyl-glycerol through a phosphatidylglycerophosphatase. These 2 products combine to produce a cardiolipin and an ethanolamine. The L-1 phosphatidyl-glycerol can also interact with cardiolipin synthase resulting in a glycerol and a cardiolipin.

Reactions and transport
1. Dihydroxyacetone phosphate + Hydrogen Ion + NADPH => NADP + Glycerol 3-phosphate; enzyme: glycerol-3-phosphate dehydrogenase (aerobic) (gpsA); EC 1.1.1.94
2. Acyl carrier protein (acpP) + Glycerol 3-phosphate => Acyl carrier protein (acpP) + LPA(18:1(9Z)/0:0); enzyme: Glycerol-3-phosphate acyltransferase (plsB)
3. LPA(18:1(9Z)/0:0) + Stearoyl-CoA => Coenzyme A + DG(19:1(9Z)/18:1(9Z)/0:0); enzyme: 1-acyl-sn-glycerol-3-phosphate acyltransferase (plsC)
4. Cytidine triphosphate + Hydrogen Ion + DG(19:1(9Z)/18:1(9Z)/0:0) => CDP-DG(19:1(9Z)/18:1(9Z)) + Pyrophosphate; enzyme: Phosphatidate cytidylyltransferase (cdsA)
5. CDP-DG(19:1(9Z)/18:1(9Z)) + Glycerol 3-phosphate => Cytidine monophosphate + Hydrogen Ion + PGP(18:1(9Z)/18:1(9Z)); enzyme: CDP-diacylglycerol--glycerol-3-phosphate 3-phosphatidyltransferase (pgsA)
6. CDP-DG(19:1(9Z)/18:1(9Z)) + L-Serine => Cytidine monophosphate + Hydrogen Ion + PS(19:iso/18:1(9Z)); enzyme: CDP-diacylglycerol--serine O-phosphatidyltransferase (pssA)
7. Acyl carrier protein (acpP) + LPA(18:1(9Z)/0:0) => Acyl carrier protein (acpP) + DG(19:1(9Z)/18:1(9Z)/0:0); enzyme: 1-acyl-sn-glycerol-3-phosphate acyltransferase (plsC)
8. Octadecenoyl-CoA (N-C18:1CoA) + Glycerol 3-phosphate => Coenzyme A + LPA(18:1(9Z)/0:0); enzyme: Glycerol-3-phosphate acyltransferase (plsB)
9. PE(15:0/18:1(9Z)) + PG(15:0/17:0cycw7c) => Ethanolamine + CL(18:1(9Z)/15:0cyclo/15:0cyclo/17:0cycw7c); enzyme: cardiolipin synthase c (clsC)

Linked pathways
glycolysis and pyruvate dehydrogenase (SMP00807)

Proteins
1-acyl-sn-glycerol-3-phosphate acyltransferase (plsC, P26647); Glycerol-3-phosphate dehydrogenase [NAD(P)+] (gpsA, P0A6S7); CDP-diacylglycerol--serine O-phosphatidyltransferase (pssA, P23830); Acyl carrier protein (acpP, P0A6A8); Glycerol-3-phosphate acyltransferase (plsB, P0A7A7); CDP-diacylglycerol--glycerol-3-phosphate 3-phosphatidyltransferase (pgsA, P0ABF8); cardiolipin synthase c (clsC, P75919); Phosphatidate cytidylyltransferase (cdsA, P0ABG1)

Metabolites
CDP-DG(19:1(9Z)/18:1(9Z)); CL(18:1(9Z)/15:0cyclo/15:0cyclo/17:0cycw7c); Coenzyme A; Cytidine monophosphate; Cytidine triphosphate; DG(19:1(9Z)/18:1(9Z)/0:0); Dihydroxyacetone phosphate; Ethanolamine; Glycerol 3-phosphate; Hydrogen Ion; L-Serine; LPA(18:1(9Z)/0:0); NADP; NADPH; Octadecenoyl-CoA (N-C18:1CoA); PE(15:0/18:1(9Z)); PG(15:0/17:0cycw7c); PGP(18:1(9Z)/18:1(9Z)); PS(19:iso/18:1(9Z)); Pyrophosphate; Stearoyl-CoA

References
PMID 26443744, PMID 8041620, PMID 9278503, PMID 16738553, PMID 10074094, PMID 6251087, PMID 6997313, PMID 1557036, PMID 2995358, PMID 2002065, PMID 9205837, PMID 3042771, PMID 7610040, PMID 3003065, PMID 8195097, PMID 9097040, PMID 2846511, PMID 8940025